EMBL GEMs Methyloversatilis universalis FAM5: Glycerophospholipid metabolism (part 2 of 2)
Organism: Methyloversatilis universalis FAM5
174 reactions and 21 genes.
The model file names no subsystems; reactions are grouped by the subsystem or pathway that their identifiers have in BiGG, VMH, KEGG or MetaCyc, so a group may be only a fragment of its pathway.

reaction | equation | compartment | EC | gene rule | PMID
Acylphosphatase (C18:1) | H2O + Octadecanoyl-phosphate (n-C18:1) -> 2 H+ + Octadecenoate (n-C18:1) + Phosphate | cytosol | - | WP_008063063.1 | -
2-acyl-glycerophospho-ethanolamine acyltransferase (n-C18:1) | 2-Acyl-sn-glycero-3-phosphoethanolamine (n-C18:1) + ATP + Octadecenoate (n-C18:1) -> AMP + Phosphatidylethanolamine (dioctadec-11-enoyl, n-C18:1) + Diphosphate | cytosol | - | WP_008063721.1 or WP_008063726.1 | -
2-acyl-glycerophospho-glycerol acyltransferase (n-C18:1) | 2-Acyl-sn-glycero-3-phosphoglycerol (n-C18:1) + ATP + Octadecenoate (n-C18:1) -> AMP + Phosphatidylglycerol (dioctadec-11-enoyl, n-C18:1) + Diphosphate | cytosol | - | WP_008063721.1 or WP_008063726.1 | -
Glycerophosphodiester phosphodiesterase (Glycerophosphoethanolamine) | Sn-Glycero-3-phosphoethanolamine + H2O -> Ethanolamine + Glycerol 3-phosphate + H+ | cytosol | 3.1.4.46 | WP_008060451.1 or WP_008062587.1 | -
Glycerol-3-phosphate dehydrogenase (NAD) | Glycerol 3-phosphate + NAD+ <-> Dihydroxyacetone phosphate + H+ + NADH | cytosol | 1.1.1.94 | WP_008062981.1 | -
Glycerol-3-phosphate dehydrogenase (NADP) | Dihydroxyacetone phosphate + H+ + NADPH -> Glycerol 3-phosphate + NADP+ | cytosol | 1.1.1.94 | WP_008062981.1 | -
Glycerophosphodiester phosphodiesterase (Glycerophosphoglycerol) | Glycerophosphoglycerol + H2O -> Glycerol + Glycerol 3-phosphate + H+ | cytosol | 3.1.4.46 | WP_008060451.1 | -
Lysophospholipase L2 (2-acylglycerophosphotidate, n-C12:0) | 2-dodecanoyl-sn-glycerol 3-phosphate + H2O -> Dodecanoate (n-C12:0) + Glycerol 3-phosphate + 2 H+ | cytosol | 3.1.1.5 | - | -
Lysophospholipase L2 (2-acylglycerophosphotidate, n-C14:0) | 2-tetradecanoyl-sn-glycerol 3-phosphate + H2O -> Glycerol 3-phosphate + 2 H+ + Tetradecanoate (n-C14:0) | cytosol | 3.1.1.5 | - | -
Lysophospholipase L2 (2-acylglycerophosphotidate, n-C14:1) | 2-tetradec-7-enoyl-sn-glycerol 3-phosphate + H2O -> Glycerol 3-phosphate + 2 H+ + Tetradecenoate (n-C14:1) | cytosol | 3.1.1.5 | - | -
Lysophospholipase L2 (2-acylglycerophosphotidate, n-C16:0) | 2-hexadecanoyl-sn-glycerol 3-phosphate + H2O -> Glycerol 3-phosphate + 2 H+ + Hexadecanoate (n-C16:0) | cytosol | 3.1.1.5 | - | -
Lysophospholipase L2 (2-acylglycerophosphotidate, n-C16:1) | 2-hexadec-9-enoyl-sn-glycerol 3-phosphate + H2O -> Glycerol 3-phosphate + 2 H+ + Hexadecenoate (n-C16:1) | cytosol | - | - | -
Lysophospholipase L2 (2-acylglycerophosphotidate, n-C18:0) | 2-octadecanoyl-sn-glycerol 3-phosphate + H2O -> Glycerol 3-phosphate + 2 H+ + Octadecanoate (n-C18:0) | cytosol | 3.1.1.5 | - | -
Lysophospholipase L2 (2-acylglycerophosphotidate, n-C18:1) | 2-octadec-11-enoyl-sn-glycerol 3-phosphate + H2O -> Glycerol 3-phosphate + 2 H+ + Octadecenoate (n-C18:1) | cytosol | - | - | -
Phosphatidylglycerol phosphate phosphatase (periplasm, n-C14:0) | H2O + Phosphatidylglycerophosphate (didodecanoyl, n-C12:0) -> Phosphatidylglycerol (didodecanoyl, n-C12:0) + Phosphate | periplasm | 3.1.3.27 | WP_008063278.1 or WP_008064205.1 | -
Phospholipase A1 (phosphatidylglycerol, n-C12:0) (periplasm) | H2O + Phosphatidylglycerol (didodecanoyl, n-C12:0) -> 2-Acyl-sn-glycero-3-phosphoglycerol (n-C12:0) + Dodecanoate (n-C12:0) + H+ | periplasm | - | WP_008058847.1 | -
Phospholipase A2 (phosphatidylglycerol, n-C12:0) (periplasm) | H2O + Phosphatidylglycerol (didodecanoyl, n-C12:0) -> 1-Acyl-sn-glycero-3-phosphoglycerol (n-C12:0) + Dodecanoate (n-C12:0) + H+ | periplasm | - | WP_008058847.1 | -
Lysophospholipase L1 (2-acylglycerophosphoglycerol, n-C12:0) (periplasm) | 1-Acyl-sn-glycero-3-phosphoglycerol (n-C12:0) + H2O -> Dodecanoate (n-C12:0) + Glycerophosphoglycerol + H+ | periplasm | - | WP_043358973.1 | -
Glycerophosphodiester phosphodiesterase (Glycerophosphoglycerol) | Glycerophosphoglycerol + H2O -> Glycerol + Glycerol 3-phosphate + H+ | periplasm | 3.1.4.46 | - | -
Phosphatidylglycerol phosphate phosphatase (periplasm, n-C14:0) | H2O + Phosphatidylglycerophosphate (ditetradecanoyl, n-C14:0) -> Phosphatidylglycerol (ditetradecanoyl, n-C14:0) + Phosphate | periplasm | - | WP_008063278.1 or WP_008064205.1 | -
Phospholipase A1 (phosphatidylglycerol, n-C14:0) (periplasm) | H2O + Phosphatidylglycerol (ditetradecanoyl, n-C14:0) -> 2-Acyl-sn-glycero-3-phosphoglycerol (n-C14:0) + H+ + Tetradecanoate (n-C14:0) | periplasm | - | WP_008058847.1 | -
Phospholipase A2 (phosphatidylglycerol, n-C14:0) (periplasm) | H2O + Phosphatidylglycerol (ditetradecanoyl, n-C14:0) -> 1-Acyl-sn-glycero-3-phosphoglycerol (n-C14:0) + H+ + Tetradecanoate (n-C14:0) | periplasm | - | WP_008058847.1 | -
Lysophospholipase L1 (2-acylglycerophosphoglycerol, n-C14:0) (periplasm) | 1-Acyl-sn-glycero-3-phosphoglycerol (n-C14:0) + H2O -> Glycerophosphoglycerol + H+ + Tetradecanoate (n-C14:0) | periplasm | - | WP_043358973.1 | -
Phosphatidylglycerol phosphate phosphatase (periplasm, n-C14:1) | H2O + Phosphatidylglycerophosphate (ditetradec-7-enoyl, n-C14:1) -> Phosphatidylglycerol (ditetradec-7-enoyl, n-C14:1) + Phosphate | periplasm | - | WP_008063278.1 or WP_008064205.1 | -
Phospholipase A1 (phosphatidylglycerol, n-C14:1) (periplasm) | H2O + Phosphatidylglycerol (ditetradec-7-enoyl, n-C14:1) -> 2-Acyl-sn-glycero-3-phosphoglycerol (n-C14:1) + H+ + Tetradecenoate (n-C14:1) | periplasm | - | WP_008058847.1 | -
Phospholipase A2 (phosphatidylglycerol, n-C14:1) (periplasm) | H2O + Phosphatidylglycerol (ditetradec-7-enoyl, n-C14:1) -> 1-Acyl-sn-glycero-3-phosphoglycerol (n-C14:1) + H+ + Tetradecenoate (n-C14:1) | periplasm | - | WP_008058847.1 | -
Lysophospholipase L1 (2-acylglycerophosphoglycerol, n-C14:1) (periplasm) | 1-Acyl-sn-glycero-3-phosphoglycerol (n-C14:1) + H2O -> Glycerophosphoglycerol + H+ + Tetradecenoate (n-C14:1) | periplasm | - | WP_043358973.1 | -
Phosphatidylglycerol phosphate phosphatase (periplasm, n-C16:0) | H2O + Phosphatidylglycerophosphate (dihexadecanoyl, n-C16:0) -> Phosphatidylglycerol (dihexadecanoyl, n-C16:0) + Phosphate | periplasm | 3.1.3.27 | WP_008063278.1 or WP_008064205.1 | -
Phospholipase A1 (phosphatidylglycerol, n-C16:0) (periplasm) | H2O + Phosphatidylglycerol (dihexadecanoyl, n-C16:0) -> 2-Acyl-sn-glycero-3-phosphoglycerol (n-C16:0) + H+ + Hexadecanoate (n-C16:0) | periplasm | - | WP_008058847.1 | -
Phospholipase A2 (phosphatidylglycerol, n-C16:0) (periplasm) | H2O + Phosphatidylglycerol (dihexadecanoyl, n-C16:0) -> 1-Acyl-sn-glycero-3-phosphoglycerol (n-C16:0) + H+ + Hexadecanoate (n-C16:0) | periplasm | - | WP_008058847.1 | -
Lysophospholipase L1 (2-acylglycerophosphoglycerol, n-C16:0) (periplasm) | 1-Acyl-sn-glycero-3-phosphoglycerol (n-C16:0) + H2O -> Glycerophosphoglycerol + H+ + Hexadecanoate (n-C16:0) | periplasm | - | WP_043358973.1 | -
Phosphatidylglycerol phosphate phosphatase (periplasm, n-C16:1) | H2O + Phosphatidylglycerophosphate (dihexadec-9-enoyl, n-C16:1) -> Phosphatidylglycerol (dihexadec-9-enoyl, n-C16:1) + Phosphate | periplasm | 3.1.3.27 | WP_008063278.1 or WP_008064205.1 | -
Phospholipase A1 (phosphatidylglycerol, n-C16:1) (periplasm) | H2O + Phosphatidylglycerol (dihexadec-9-enoyl, n-C16:1) -> 2-Acyl-sn-glycero-3-phosphoglycerol (n-C16:1) + H+ + Hexadecenoate (n-C16:1) | periplasm | - | WP_008058847.1 | -
Phospholipase A2 (phosphatidylglycerol, n-C16:1) (periplasm) | H2O + Phosphatidylglycerol (dihexadec-9-enoyl, n-C16:1) -> 1-Acyl-sn-glycero-3-phosphoglycerol (n-C16:1) + H+ + Hexadecenoate (n-C16:1) | periplasm | - | WP_008058847.1 | -
Lysophospholipase L1 (2-acylglycerophosphoglycerol, n-C16:1) (periplasm) | 1-Acyl-sn-glycero-3-phosphoglycerol (n-C16:1) + H2O -> Glycerophosphoglycerol + H+ + Hexadecenoate (n-C16:1) | periplasm | - | WP_043358973.1 | -
Phosphatidylglycerol phosphate phosphatase (periplasm, n-C18:0) | H2O + Phosphatidylglycerophosphate (dioctadecanoyl, n-C18:0) -> Phosphatidylglycerol (dioctadecanoyl, n-C18:0) + Phosphate | periplasm | 3.1.3.27 | WP_008063278.1 or WP_008064205.1 | -
Phospholipase A1 (phosphatidylglycerol, n-C18:0) (periplasm) | H2O + Phosphatidylglycerol (dioctadecanoyl, n-C18:0) -> 2-Acyl-sn-glycero-3-phosphoglycerol (n-C18:0) + H+ + Octadecanoate (n-C18:0) | periplasm | - | WP_008058847.1 | -
Phospholipase A2 (phosphatidylglycerol, n-C18:0) (periplasm) | H2O + Phosphatidylglycerol (dioctadecanoyl, n-C18:0) -> 1-Acyl-sn-glycero-3-phosphoglycerol (n-C18:0) + H+ + Octadecanoate (n-C18:0) | periplasm | - | WP_008058847.1 | -
Lysophospholipase L1 (2-acylglycerophosphoglycerol, n-C18:0) (periplasm) | 1-Acyl-sn-glycero-3-phosphoglycerol (n-C18:0) + H2O -> Glycerophosphoglycerol + H+ + Octadecanoate (n-C18:0) | periplasm | - | WP_043358973.1 | -
Phosphatidylglycerol phosphate phosphatase (periplasm, n-C18:1) | H2O + Phosphatidylglycerophosphate (dioctadec-11-enoyl, n-C18:1) -> Phosphatidylglycerol (dioctadec-11-enoyl, n-C18:1) + Phosphate | periplasm | 3.1.3.27 | WP_008063278.1 or WP_008064205.1 | -
Phospholipase A1 (phosphatidylglycerol, n-C18:1) (periplasm) | H2O + Phosphatidylglycerol (dioctadec-11-enoyl, n-C18:1) -> 2-Acyl-sn-glycero-3-phosphoglycerol (n-C18:1) + H+ + Octadecenoate (n-C18:1) | periplasm | - | WP_008058847.1 | -
Phospholipase A2 (phosphatidylglycerol, n-C18:1) (periplasm) | H2O + Phosphatidylglycerol (dioctadec-11-enoyl, n-C18:1) -> 1-Acyl-sn-glycero-3-phosphoglycerol (n-C18:1) + H+ + Octadecenoate (n-C18:1) | periplasm | - | WP_008058847.1 | -
Lysophospholipase L1 (2-acylglycerophosphoglycerol, n-C18:1) (periplasm) | 1-Acyl-sn-glycero-3-phosphoglycerol (n-C18:1) + H2O -> Glycerophosphoglycerol + H+ + Octadecenoate (n-C18:1) | periplasm | - | WP_043358973.1 | -
Phospholipase A1 (phosphatidate, n-C12:0) (periplasm) | H2O + 1,2-didodecanoyl-sn-glycerol 3-phosphate -> 2-dodecanoyl-sn-glycerol 3-phosphate + Dodecanoate (n-C12:0) | periplasm | 3.1.1.32 | WP_008058847.1 | -
Phospholipase A1 (phosphatidate, n-C14:0) (periplasm) | H2O + 1,2-ditetradecanoyl-sn-glycerol 3-phosphate -> 2-tetradecanoyl-sn-glycerol 3-phosphate + Tetradecanoate (n-C14:0) | periplasm | 3.1.1.32 | WP_008058847.1 | -
Phospholipase A1 (phosphatidate, n-C14:1) (periplasm) | H2O + 1,2-ditetradec-7-enoyl-sn-glycerol 3-phosphate -> 2-tetradec-7-enoyl-sn-glycerol 3-phosphate + Tetradecenoate (n-C14:1) | periplasm | 3.1.1.32 | WP_008058847.1 | -
Phospholipase A1 (phosphatidate, n-C16:0) (periplasm) | H2O + 1,2-dihexadecanoyl-sn-glycerol 3-phosphate -> 2-hexadecanoyl-sn-glycerol 3-phosphate + Hexadecanoate (n-C16:0) | periplasm | 3.1.1.32 | WP_008058847.1 | -
Phospholipase A1 (phosphatidate, n-C16:1) (periplasm) | H2O + 1,2-dihexadec-9-enoyl-sn-glycerol 3-phosphate -> 2-hexadec-9-enoyl-sn-glycerol 3-phosphate + Hexadecenoate (n-C16:1) | periplasm | - | WP_008058847.1 | -
Phospholipase A1 (phosphatidate, n-C18:0) (periplasm) | H2O + 1,2-dioctadecanoyl-sn-glycerol 3-phosphate -> 2-octadecanoyl-sn-glycerol 3-phosphate + Octadecanoate (n-C18:0) | periplasm | 3.1.1.32 | WP_008058847.1 | -
Phospholipase A1 (phosphatidate, n-C18:1) (periplasm) | H2O + 1,2-dioctadec-11-enoyl-sn-glycerol 3-phosphate -> 2-octadec-11-enoyl-sn-glycerol 3-phosphate + Octadecenoate (n-C18:1) | periplasm | - | WP_008058847.1 | -
Phospholipase A1 (phosphatidylethanolamine, n-C12:0) (periplasm) | H2O + Phosphatidylethanolamine (didodecanoyl, n-C12:0) -> 2-Acyl-sn-glycero-3-phosphoethanolamine (n-C12:0) + Dodecanoate (n-C12:0) + H+ | periplasm | - | WP_008058847.1 | -
Phospholipase A1 (phosphatidylethanolamine, n-C14:0) (periplasm) | H2O + Phosphatidylethanolamine (ditetradecanoyl, n-C14:0) -> 2-Acyl-sn-glycero-3-phosphoethanolamine (n-C14:0) + H+ + Tetradecanoate (n-C14:0) | periplasm | - | WP_008058847.1 | -
Phospholipase A1 (phosphatidylethanolamine, n-C14:1) (periplasm) | H2O + Phosphatidylethanolamine (ditetradec-7-enoyl, n-C14:1) -> 2-Acyl-sn-glycero-3-phosphoethanolamine (n-C14:1) + H+ + Tetradecenoate (n-C14:1) | periplasm | - | WP_008058847.1 | -
Phospholipase A1 (phosphatidylethanolamine, n-C16:0) (periplasm) | H2O + Phosphatidylethanolamine (dihexadecanoyl, n-C16:0) -> 2-Acyl-sn-glycero-3-phosphoethanolamine (n-C16:0) + H+ + Hexadecanoate (n-C16:0) | periplasm | 3.1.1.32 | WP_008058847.1 | -
Phospholipase A1 (phosphatidylethanolamine, n-C16:1) (periplasm) | H2O + Phosphatidylethanolamine (dihexadec-9enoyl, n-C16:1) -> 2-Acyl-sn-glycero-3-phosphoethanolamine (n-C16:1) + H+ + Hexadecenoate (n-C16:1) | periplasm | - | WP_008058847.1 | -
Phospholipase A1 (phosphatidylethanolamine, n-C18:0) (periplasm) | H2O + Phosphatidylethanolamine (dioctadecanoyl, n-C18:0) -> 2-Acyl-sn-glycero-3-phosphoethanolamine (n-C18:0) + H+ + Octadecanoate (n-C18:0) | periplasm | 3.1.1.32 | WP_008058847.1 | -
Phospholipase A1 (phosphatidylethanolamine, n-C18:1) (periplasm) | H2O + Phosphatidylethanolamine (dioctadec-11-enoyl, n-C18:1) -> 2-Acyl-sn-glycero-3-phosphoethanolamine (n-C18:1) + H+ + Octadecenoate (n-C18:1) | periplasm | - | WP_008058847.1 | -
Phospholipase A2 (phosphatidate, n-C12:0) (periplasm) | H2O + 1,2-didodecanoyl-sn-glycerol 3-phosphate -> 1-dodecanoyl-sn-glycerol 3-phosphate + Dodecanoate (n-C12:0) + H+ | periplasm | 3.1.1.4 | WP_008058847.1 | -
Lysophospholipase L1 (2-acylglycerophosphotidate, n-C12:0) (periplasm) | 1-dodecanoyl-sn-glycerol 3-phosphate + H2O -> Dodecanoate (n-C12:0) + Glycerol 3-phosphate + H+ | periplasm | 3.1.1.5 | WP_043358973.1 | -
Phospholipase A2 (phosphatidate, n-C14:0) (periplasm) | H2O + 1,2-ditetradecanoyl-sn-glycerol 3-phosphate -> 1-tetradecanoyl-sn-glycerol 3-phosphate + H+ + Tetradecanoate (n-C14:0) | periplasm | 3.1.1.4 | WP_008058847.1 | -
Lysophospholipase L1 (2-acylglycerophosphotidate, n-C14:0) (periplasm) | 1-tetradecanoyl-sn-glycerol 3-phosphate + H2O -> Glycerol 3-phosphate + H+ + Tetradecanoate (n-C14:0) | periplasm | 3.1.1.5 | WP_043358973.1 | -
Phospholipase A2 (phosphatidate, n-C14:1) (periplasm) | H2O + 1,2-ditetradec-7-enoyl-sn-glycerol 3-phosphate -> 1-tetradec-7-enoyl-sn-glycerol 3-phosphate + H+ + Tetradecenoate (n-C14:1) | periplasm | 3.1.1.4 | WP_008058847.1 | -
Lysophospholipase L1 (2-acylglycerophosphotidate, n-C14:1) (periplasm) | 1-tetradec-7-enoyl-sn-glycerol 3-phosphate + H2O -> Glycerol 3-phosphate + H+ + Tetradecenoate (n-C14:1) | periplasm | 3.1.1.5 | WP_043358973.1 | -
Phospholipase A2 (phosphatidate, n-C16:0) (periplasm) | H2O + 1,2-dihexadecanoyl-sn-glycerol 3-phosphate -> 1-hexadecanoyl-sn-glycerol 3-phosphate + H+ + Hexadecanoate (n-C16:0) | periplasm | 3.1.1.4 | WP_008058847.1 | -
Lysophospholipase L1 (2-acylglycerophosphotidate, n-C16:0) (periplasm) | 1-hexadecanoyl-sn-glycerol 3-phosphate + H2O -> Glycerol 3-phosphate + H+ + Hexadecanoate (n-C16:0) | periplasm | 3.1.1.5 | WP_043358973.1 | -
Phospholipase A2 (phosphatidate, n-C16:1) (periplasm) | H2O + 1,2-dihexadec-9-enoyl-sn-glycerol 3-phosphate -> 1-hexadec-9-enoyl-sn-glycerol 3-phosphate + H+ + Hexadecenoate (n-C16:1) | periplasm | - | WP_008058847.1 | -
Lysophospholipase L1 (2-acylglycerophosphotidate, n-C16:1) (periplasm) | 1-hexadec-9-enoyl-sn-glycerol 3-phosphate + H2O -> Glycerol 3-phosphate + H+ + Hexadecenoate (n-C16:1) | periplasm | - | WP_043358973.1 | -
Phospholipase A2 (phosphatidate, n-C18:0) (periplasm) | H2O + 1,2-dioctadecanoyl-sn-glycerol 3-phosphate -> 1-octadecanoyl-sn-glycerol 3-phosphate + H+ + Octadecanoate (n-C18:0) | periplasm | 3.1.1.4 | WP_008058847.1 | -
Lysophospholipase L1 (2-acylglycerophosphotidate, n-C18:0) (periplasm) | 1-octadecanoyl-sn-glycerol 3-phosphate + H2O -> Glycerol 3-phosphate + H+ + Octadecanoate (n-C18:0) | periplasm | 3.1.1.5 | WP_043358973.1 | -
Phospholipase A2 (phosphatidate, n-C18:1) (periplasm) | H2O + 1,2-dioctadec-11-enoyl-sn-glycerol 3-phosphate -> 1-octadec-11-enoyl-sn-glycerol 3-phosphate + H+ + Octadecenoate (n-C18:1) | periplasm | - | WP_008058847.1 | -
Lysophospholipase L1 (2-acylglycerophosphotidate, n-C18:1) (periplasm) | 1-octadec-11-enoyl-sn-glycerol 3-phosphate + H2O -> Glycerol 3-phosphate + H+ + Octadecenoate (n-C18:1) | periplasm | - | WP_043358973.1 | -
Phospholipase A2 (phosphatidylethanolamine, n-C12:0) (periplasm) | H2O + Phosphatidylethanolamine (didodecanoyl, n-C12:0) -> 1-Acyl-sn-glycero-3-phosphoethanolamine (n-C12:0) + Dodecanoate (n-C12:0) + H+ | periplasm | - | WP_008058847.1 | -
Lysophospholipase L1 (2-acylglycerophosphoethanolamine, n-C12:0) (periplasm) | 1-Acyl-sn-glycero-3-phosphoethanolamine (n-C12:0) + H2O -> Dodecanoate (n-C12:0) + Sn-Glycero-3-phosphoethanolamine + H+ | periplasm | - | WP_043358973.1 | -
Phospholipase A2 (phosphatidylethanolamine, n-C14:0) (periplasm) | H2O + Phosphatidylethanolamine (ditetradecanoyl, n-C14:0) -> 1-Acyl-sn-glycero-3-phosphoethanolamine (n-C14:0) + H+ + Tetradecanoate (n-C14:0) | periplasm | - | WP_008058847.1 | -
Lysophospholipase L1 (2-acylglycerophosphoethanolamine, n-C14:0) (periplasm) | 1-Acyl-sn-glycero-3-phosphoethanolamine (n-C14:0) + H2O -> Sn-Glycero-3-phosphoethanolamine + H+ + Tetradecanoate (n-C14:0) | periplasm | - | WP_043358973.1 | -
Phospholipase A2 (phosphatidylethanolamine, n-C14:1) (periplasm) | H2O + Phosphatidylethanolamine (ditetradec-7-enoyl, n-C14:1) -> 1-Acyl-sn-glycero-3-phosphoethanolamine (n-C14:1) + H+ + Tetradecenoate (n-C14:1) | periplasm | - | WP_008058847.1 | -
Lysophospholipase L1 (2-acylglycerophosphoethanolamine, n-C14:1) (periplasm) | 1-Acyl-sn-glycero-3-phosphoethanolamine (n-C14:1) + H2O -> Sn-Glycero-3-phosphoethanolamine + H+ + Tetradecenoate (n-C14:1) | periplasm | - | WP_043358973.1 | -
Phospholipase A2 (phosphatidylethanolamine, n-C16:0) (periplasm) | H2O + Phosphatidylethanolamine (dihexadecanoyl, n-C16:0) -> 1-Acyl-sn-glycero-3-phosphoethanolamine (n-C16:0) + H+ + Hexadecanoate (n-C16:0) | periplasm | - | WP_008058847.1 | -
Lysophospholipase L1 (2-acylglycerophosphoethanolamine, n-C16:0) (periplasm) | 1-Acyl-sn-glycero-3-phosphoethanolamine (n-C16:0) + H2O -> Sn-Glycero-3-phosphoethanolamine + H+ + Hexadecanoate (n-C16:0) | periplasm | - | WP_043358973.1 | -
Phospholipase A2 (phosphatidylethanolamine, n-C16:1) (periplasm) | H2O + Phosphatidylethanolamine (dihexadec-9enoyl, n-C16:1) -> 1-Acyl-sn-glycero-3-phosphoethanolamine (n-C16:1) + H+ + Hexadecenoate (n-C16:1) | periplasm | - | WP_008058847.1 | -
Lysophospholipase L1 (2-acylglycerophosphoethanolamine, n-C16:1) (periplasm) | 1-Acyl-sn-glycero-3-phosphoethanolamine (n-C16:1) + H2O -> Sn-Glycero-3-phosphoethanolamine + H+ + Hexadecenoate (n-C16:1) | periplasm | - | WP_043358973.1 | -
Phospholipase A2 (phosphatidylethanolamine, n-C18:0) (periplasm) | H2O + Phosphatidylethanolamine (dioctadecanoyl, n-C18:0) -> 1-Acyl-sn-glycero-3-phosphoethanolamine (n-C18:0) + H+ + Octadecanoate (n-C18:0) | periplasm | - | WP_008058847.1 | -
Lysophospholipase L1 (2-acylglycerophosphoethanolamine, n-C18:0) (periplasm) | 1-Acyl-sn-glycero-3-phosphoethanolamine (n-C18:0) + H2O -> Sn-Glycero-3-phosphoethanolamine + H+ + Octadecanoate (n-C18:0) | periplasm | - | WP_043358973.1 | -
Phospholipase A2 (phosphatidylethanolamine, n-C18:1) (periplasm) | H2O + Phosphatidylethanolamine (dioctadec-11-enoyl, n-C18:1) -> 1-Acyl-sn-glycero-3-phosphoethanolamine (n-C18:1) + H+ + Octadecenoate (n-C18:1) | periplasm | - | WP_008058847.1 | -
Lysophospholipase L1 (2-acylglycerophosphoethanolamine, n-C18:1) (periplasm) | 1-Acyl-sn-glycero-3-phosphoethanolamine (n-C18:1) + H2O -> Sn-Glycero-3-phosphoethanolamine + H+ + Octadecenoate (n-C18:1) | periplasm | - | WP_043358973.1 | -